Cardiolipin Biosynthesis CL(20:5(5Z,8Z,11Z,14Z,17Z)/20:5(5Z,8Z,11Z,14Z,17Z)/18:4(6Z,9Z,12Z,15Z)/18:4(6Z,9Z,12Z,15Z)) (SMP0338057)

Organism: Mus musculus
Category: Metabolite Pathway / Metabolic

Summary:
Cardiolipin (CL) is an important component of the inner mitochondrial membrane where it constitutes about 20% of the total lipid composition. It is essential for the optimal function of numerous enzymes that are involved in mitochondrial energy metabolism (Wikipedia). Cardiolipin biosynthesis occurs mainly in the mitochondria, but there also exists an alternative synthesis route for CDP-diacylglycerol that takes place in the endoplasmic reticulum. This second route may supplement this pathway. All membrane-localized enzymes are coloured dark green in the image. First, dihydroxyacetone phosphate (or glycerone phosphate) from glycolysis is used by the cytosolic enzyme glycerol-3-phosphate dehydrogenase [NAD(+)] to synthesize sn-glycerol 3-phosphate. Second, the mitochondrial outer membrane enzyme glycerol-3-phosphate acyltransferase esterifies an acyl-group to the sn-1 position of sn-glycerol 3-phosphate to form 1-acyl-sn-glycerol 3-phosphate (lysophosphatidic acid or LPA). Third, the enzyme 1-acyl-sn-glycerol-3-phosphate acyltransferase converts LPA into phosphatidic acid (PA or 1,2-diacyl-sn-glycerol 3-phosphate) by esterifying an acyl-group to the sn-2 position of the glycerol backbone. PA is then transferred to the inner mitochondrial membrane to continue cardiolipin synthesis. Fourth, magnesium-dependent phosphatidate cytidylyltransferase catalyzes the conversion of PA into CDP-diacylglycerol. Fifth, CDP-diacylglycerol--glycerol-3-phosphate 3-phosphatidyltransferase synthesizes phosphatidylglycerophosphate (PGP). Sixth, phosphatidylglycerophosphatase and protein-tyrosine phosphatase dephosphorylates PGP to form phosphatidylglycerol (PG). Last, cardiolipin synthase catalyzes the synthesis of cardiolipin by transferring a phosphatidyl group from a second CDP-diacylglycerol to PG. It requires a divalent metal cation cofactor.

References:
PMID 3027100, PMID 3755721, PMID 3015943, PMID 1721057, PMID 16682971, PMID 16141072